Cysteine and methionine metabolism in Saccharomyces cerevisiae S288C
Subsystem of The Consensus Genome-Scale Metabolic Model of Yeast (SystemsBioinformatics/pub-data), a genome-scale metabolic model of Saccharomyces cerevisiae S288C. It holds 50 reactions and 39 genes.

1. 2,3-diketo-5-methylthio-1-phosphopentane degradation reaction (r_0013), EC 1.13.11.54, 3.1.3.77
   5-(methylsulfanyl)-2,3-dioxopentyl phosphate + 3 H2O → 4-methylthio-2-oxobutanoate + formate + 6 H+ + phosphate  (cytoplasm)
   Genes: UTR4 and ADI1

2. 2-oxo-4-methyl-3-carboxypentanoate decarboxylation (OMCDC), EC 2.6.1.42
   (2S)-2-isopropyl-3-oxosuccinate + H+ → 4-methyl-2-oxopentanoate + CO2  (cytoplasm)
   Genes: BAT2

3. leucine transaminase (LEUTA), EC 2.6.1.42
   2-oxoglutarate + L-leucine ⇌ 4-methyl-2-oxopentanoate + L-glutamate  (cytoplasm)
   Genes: BAT2

4. 2-aminoadipate transaminase (AATA), EC 2.6.1.39, 2.6.1.57, 2.6.1.7
   2-oxoadipic acid + L-glutamate ⇌ 2-oxoglutarate + L-2-aminoadipate  (cytoplasm)
   Genes: YER152C or ARO8 or BNA3

5. aspartate transaminase (ASPTA), EC 2.6.1.1
   2-oxoglutarate + L-aspartate ⇌ L-glutamate + oxaloacetate  (cytoplasm)
   Genes: AAT2

6. gamma-glutamylcysteine synthetase (GLUCYS), EC 6.3.2.2
   ATP + L-cysteine + L-glutamate → ADP + H+ + L-gamma-glutamyl-L-cysteine + phosphate  (cytoplasm)
   Genes: GSH1

7. glutathione synthetase (GTHS), EC 6.3.2.3
   ATP + L-gamma-glutamyl-L-cysteine + L-glycine → ADP + glutathione + H+ + phosphate  (cytoplasm)
   Genes: GSH2

8. isoleucine transaminase (ILETA), EC 2.6.1.42
   2-oxoglutarate + L-isoleucine ⇌ (S)-3-methyl-2-oxopentanoate + L-glutamate  (cytoplasm)
   Genes: BAT2

9. phenylalanine transaminase (PHETA1), EC 2.6.1.39, 2.6.1.57
   2-oxoglutarate + L-phenylalanine ⇌ keto-phenylpyruvate + L-glutamate  (cytoplasm)
   Genes: ARO8
   Note: NOTES: MetaNetX ID curated (PR #220)

10. tyrosine transaminase (TYRTA), EC 2.6.1.39, 2.6.1.57
   3-(4-hydroxyphenyl)pyruvate + L-glutamate ⇌ 2-oxoglutarate + L-tyrosine  (cytoplasm)
   Genes: ARO8

11. L-erythro-4-hydroxyglutamate:2-oxoglutarate aminotransferase (EHGLAT), EC 2.6.1.1
   2-oxoglutarate + erythro-4-hydroxy-L-glutamic acid → 4-hydroxy-2-oxoglutarate + L-glutamate  (cytoplasm)
   Genes: AAT2

12. valine transaminase (VALTA), EC 2.6.1.42
   2-oxoglutarate + L-valine ⇌ 3-methyl-2-oxobutanoate + L-glutamate  (cytoplasm)
   Genes: BAT2

13. tryptophan transaminase (TRPTA), EC 2.6.1.39, 2.6.1.57
   2-oxoglutarate + L-tryptophan → indole-3-pyruvate + L-glutamate  (cytoplasm)
   Genes: ARO8

14. 2-oxo-4-methyl-3-carboxypentanoate decarboxylation (OMCDCm), EC 2.6.1.42
   (2S)-2-isopropyl-3-oxosuccinate + H+ → 4-methyl-2-oxopentanoate + CO2  (mitochondrion)
   Genes: BAT1

15. leucine transaminase (LEUTAm), EC 2.6.1.42
   2-oxoglutarate + L-leucine ⇌ 4-methyl-2-oxopentanoate + L-glutamate  (mitochondrion)
   Genes: BAT1

16. aspartate transaminase (ASPTAm), EC 2.6.1.1
   L-glutamate + oxaloacetate → 2-oxoglutarate + L-aspartate  (mitochondrion)
   Genes: AAT1

17. isoleucine transaminase (ILETAm), EC 2.6.1.42
   2-oxoglutarate + L-isoleucine ⇌ (S)-3-methyl-2-oxopentanoate + L-glutamate  (mitochondrion)
   Genes: BAT1

18. valine transaminase, mitochondiral (VALTAim), EC 2.6.1.42
   2-oxoglutarate + L-valine ⇌ 3-methyl-2-oxobutanoate + L-glutamate  (mitochondrion)
   Genes: BAT1

19. L-erythro-4-hydroxyglutamate:2-oxoglutarate aminotransferase (EHGLATm), EC 2.6.1.1
   2-oxoglutarate + erythro-4-hydroxy-L-glutamic acid → 4-hydroxy-2-oxoglutarate + L-glutamate  (mitochondrion)
   Genes: AAT1

20. aspartate kinase (ASPK), EC 2.7.2.4
   ATP + L-aspartate → 4-phospho-L-aspartate + ADP  (cytoplasm)
   Genes: HOM3

21. aspartate-semialdehyde dehydrogenase (ASAD), EC 1.2.1.11
   4-phospho-L-aspartate + H+ + NADPH → L-aspartate 4-semialdehyde + NADP(+) + phosphate  (cytoplasm)
   Genes: HOM2

22. homoserine dehydrogenase (NADH) (HSDxi), EC 1.1.1.3
   H+ + L-aspartate 4-semialdehyde + NADH → L-homoserine + NAD  (cytoplasm)
   Genes: HOM6

23. homoserine O-trans-acetylase (HSERTA), EC 2.3.1.31
   acetyl-CoA + L-homoserine → CoA + O-acetyl-L-homoserine  (cytoplasm)
   Genes: MET2

24. cystathionine gamma-synthase (METB1), EC 2.5.1.48
   L-cysteine + O-acetyl-L-homoserine → acetate + H+ + L-cystathionine  (cytoplasm)
   Genes: STR2

25. cystathionine b-lyase (CYSTL), EC 4.4.1.8
   H2O + L-cystathionine → ammonium + L-homocysteine + pyruvate  (cytoplasm)
   Genes: IRC7 or STR3

26. 5-methyltetrahydropteroyltriglutamate-homocysteine S-methyltransferase (MHPGLUT), EC 2.1.1.14
   5-methyltetrahydropteroyltri-L-glutamic acid + L-homocysteine → L-methionine + tetrahydropteroyltri-L-glutamic acid  (cytoplasm)
   Genes: MET6

27. methionine adenosyltransferase (METAT), EC 2.5.1.6
   ATP + H2O + L-methionine → diphosphate + phosphate + S-adenosyl-L-methionine  (cytoplasm)
   Genes: SAM2 or SAM1

28. adenosylmethionine decarboxylase (ADMDC), EC 4.1.1.50
   H+ + S-adenosyl-L-methionine → CO2 + S-adenosylmethioninamine  (cytoplasm)
   Genes: SPE2

29. spermidine synthase (SPMS), EC 2.5.1.16
   putrescine + S-adenosylmethioninamine → 5'-S-methyl-5'-thioadenosine + H+ + spermidine  (cytoplasm)
   Genes: SPE3

30. 5'-methylthioadenosine phosphorylase (MTAP), EC 2.4.2.28
   5'-S-methyl-5'-thioadenosine + phosphate → adenine + S-methyl-5-thio-alpha-D-ribose 1-phosphate  (cytoplasm)
   Genes: MEU1

31. spermine synthase (SPRMS), EC 2.5.1.22
   S-adenosylmethioninamine + spermidine → 5'-S-methyl-5'-thioadenosine + H+ + spermine  (cytoplasm)
   Genes: SPE4

32. homocysteine S-methyltransferase (HCYSMT), EC 2.1.1.10
   L-homocysteine + S-adenosyl-L-methionine → H+ + L-methionine + S-adenosyl-L-homocysteine  (cytoplasm)
   Genes: MHT1 or SAM4

33. adenosylhomocysteinase (AHCi), EC 3.3.1.1
   H2O + S-adenosyl-L-homocysteine → adenosine + L-homocysteine  (cytoplasm)
   Genes: SAH1

34. cystathionine beta-synthase (CYSTS), EC 4.2.1.22
   L-homocysteine + L-serine → H2O + L-cystathionine  (cytoplasm)
   Genes: CYS4

35. cystathionine g-lyase (CYSTGL), EC 4.4.1.1
   H2O + L-cystathionine → 2-oxobutanoate + ammonium + L-cysteine  (cytoplasm)
   Genes: CYS3

36. O-succinylhomoserine lyase (L-cysteine) (SHSL1), EC 4.4.1.1
   L-cysteine + O-succinyl-L-homoserine ⇌ H+ + L-cystathionine + succinate  (cytoplasm)
   Genes: HSU1 or YML082W or CYS3

37. methionine synthase (METS), EC 2.1.1.14
   5-methyltetrahydrofolate + L-homocysteine → L-methionine + THF  (cytoplasm)
   Genes: MET6
   Note: NOTES: model.S(601,584) curated (PR #222)

38. O-acetylhomoserine (thiol)-lyase (AHSERL), EC 2.5.1.47, 2.5.1.49
   methanethiol + O-acetyl-L-homoserine → acetate + H+ + L-methionine  (cytoplasm)
   Genes: MET17

39. O-acetylhomoserine (thiol)-lyase (AHSERL2), EC 2.5.1.47, 2.5.1.49
   hydrogen sulfide + O-acetyl-L-homoserine → acetate + L-homocysteine  (cytoplasm)
   Genes: MET17
   Note: NOTES: model.S(601,655) curated (PR #222)

40. homoserine dehydrogenase (NADP) (HSDy), EC 1.1.1.3
   H+ + L-aspartate 4-semialdehyde + NADPH → L-homoserine + NADP(+)  (cytoplasm)
   Genes: HOM6

41. cysteine synthase (CYSS), EC 2.5.1.47, 2.5.1.49
   hydrogen sulfide + O-acetyl-L-serine → acetate + L-cysteine  (cytoplasm)
   Genes: MET17
   Note: NOTES: model.S(601,277) curated (PR #222)

42. L-serine deaminase (SERD_L), EC 4.3.1.17, 4.3.1.19
   L-serine → ammonium + pyruvate  (cytoplasm)
   Genes: CHA1

43. L-threonine deaminase (THRD_L), EC 4.3.1.17, 4.3.1.19
   L-threonine → 2-oxobutanoate + ammonium  (cytoplasm)
   Genes: CHA1

44. malate dehydrogenase (MDHm), EC 1.1.1.37
   (S)-malate + NAD → H+ + NADH + oxaloacetate  (mitochondrion)
   Genes: MDH1

45. malate dehydrogenase, cytoplasmic (MDH), EC 1.1.1.37
   (S)-malate + NAD → H+ + NADH + oxaloacetate  (cytoplasm)
   Genes: MDH2

46. malate dehydrogenase, peroxisomal (MDHp), EC 1.1.1.37
   (S)-malate + NAD ⇌ H+ + NADH + oxaloacetate  (peroxisome)
   Genes: MDH3

47. aspartate transaminase (ASPTAp), EC 2.6.1.1
   2-oxoglutarate + L-aspartate ⇌ L-glutamate + oxaloacetate  (peroxisome)
   Genes: AAT2

48. tyrosine transaminase (TYRTAip), EC 2.6.1.1
   3-(4-hydroxyphenyl)pyruvate + L-glutamate → 2-oxoglutarate + L-tyrosine  (peroxisome)
   Genes: AAT2

49. L-erythro-4-hydroxyglutamate:2-oxoglutarate aminotransferase (EHGLATp), EC 2.6.1.1
   2-oxoglutarate + erythro-4-hydroxy-L-glutamic acid → 4-hydroxy-2-oxoglutarate + L-glutamate  (peroxisome)
   Genes: AAT2

50. purine-nucleoside phosphorylase (PNP), EC 2.4.2.1, 2.4.2.28, 3.2.2.3
   nicotinamide ribose + phosphate → alpha-D-ribose 1-phosphate(2-) + H+ + nicotinamide  (cytoplasm)
   Genes: URH1 and MEU1 and PNP1

Genes: UTR4, ADI1, YER152C, ARO8, BNA3, BAT2, BAT1, MEU1, MET6, SAH1, SPE2, HOM3, AAT2, AAT1, HOM2, IRC7, STR3, CYS4, CYS3, STR2, MET17, GSH1, GSH2, MHT1, SAM4, HOM6, MET2, CHA1, MDH1, MDH2, MDH3, SAM2, SAM1, HSU1, YML082W, URH1, PNP1, SPE3, SPE4